One subsystem of blankName (saracardoso/Metabolic_Models), a genome-scale metabolic model of Homo sapiens: 12 reactions and 6 genes.

- H+ + myristoyl-CoA + NADPH + O2 => (9E)-tetradecenoyl-CoA + 2 H2O + NADP+ in the cytosol. MAR02281 (EC 1.14.19.1), encoded by SCD or SCD5. Closed in the default model.
- H+ + myristoyl-CoA + NADPH + O2 => (7Z)-tetradecenoyl-CoA + 2 H2O + NADP+ in the cytosol. MAR02282 (EC 1.14.19.1), encoded by SCD or SCD5. Closed in the default model.
- H+ + myristoyl-CoA + NADPH + O2 => 5-tetradecenoyl-CoA + 2 H2O + NADP+ in the cytosol. MAR02284 (EC 1.14.19.1), encoded by SCD or SCD5. Closed in the default model.
- H+ + NADPH + O2 + palmitoyl-CoA => 2 H2O + NADP+ + palmitoleoyl-CoA in the cytosol. MAR02286 (EC 1.14.19.1), encoded by SCD or SCD5. Closed in the default model.
- H+ + NADPH + O2 + palmitoyl-CoA => 7-hexadecenoyl-CoA + 2 H2O + NADP+ in the cytosol. MAR02287 (EC 1.14.19.1), encoded by SCD or SCD5. Closed in the default model.
- H+ + NADPH + O2 + stearoyl-CoA => (13Z)-octadecenoyl-CoA + 2 H2O + NADP+ in the cytosol. MAR02292 (EC 1.14.19.1), encoded by SCD or SCD5. Closed in the default model.
- H+ + NADPH + O2 + stearoyl-CoA => cis-vaccenoyl-CoA + 2 H2O + NADP+ in the cytosol. MAR02293 (EC 1.14.19.1), encoded by SCD or SCD5.
- H+ + NADPH + O2 + stearoyl-CoA => 2 H2O + NADP+ + oleoyl-CoA in the cytosol. MAR02294 (EC 1.14.19.1), encoded by SCD or SCD5 or FADS6. Closed in the default model.
- H+ + NADPH + O2 + oleoyl-CoA => (6Z,9Z)-octadecadienoyl-CoA + 2 H2O + NADP+ in the cytosol. MAR02359 (EC 1.14.19.-), encoded by FADS2 or FADS1 or FADS3. Closed in the default model.
- H+ + NADPH + O2 + stearoyl-CoA => (9E)-octadecenoyl-CoA + 2 H2O + NADP+ in the cytosol. MAR02295 (EC 1.14.19.1), encoded by SCD or SCD5. Closed in the default model.
- H+ + NADPH + O2 + stearoyl-CoA => (7Z)-octadecenoyl-CoA + 2 H2O + NADP+ in the cytosol. MAR02296 (EC 1.14.19.1), encoded by SCD or SCD5.
- (8Z,11Z)-eicosadienoyl-CoA + H+ + NADPH + O2 => (5Z,8Z,11Z)-eicosatrienoyl-CoA + 2 H2O + NADP+ in the cytosol. MAR02365 (EC 1.14.19.-), encoded by FADS2 or FADS1 or FADS3.

Genes: SCD, SCD5, FADS6, FADS2, FADS1, FADS3

Subsystem: Fatty acid desaturation (even-chain)